Pathway: Biosynthesis of amino acids - Leptolyngbya sp. IPPAS B-1204
KEGG pathway lepi01230
Organism: Leptolyngbya sp. IPPAS B-1204 (Prokaryotes > Bacteria > Cyanobacteriota > Leptolyngbya)
Projected from a reference pathway through KEGG orthologs, so not all of it need apply to this organism.
Only part of this genome's gene assignments is listed here.
Class: Pathway map

Valine/isoleucine biosynthesis, pyruvate => valine / 2-oxobutanoate => isoleucine (module M00019, complete in this genome)
Step 1: Pyruvate => (S)-2-Acetolactate. (S)-2-Acetolactate + CO2 <=> 2 Pyruvate (R00226, EC 2.2.1.6). Catalysed by acetolactate synthase I/II/III large subunit: ilvB (EDM05_68085); acetolactate synthase I/III small subunit: ilvN (EDM05_041890).
Step 2: (S)-2-Acetolactate <=> 3-Hydroxy-3-methyl-2-oxobutanoic acid (R05071, EC 1.1.1.86). Catalysed by ketol-acid reductoisomerase: ilvC (EDM05_014600).
Step 3: 3-Hydroxy-3-methyl-2-oxobutanoic acid => (R)-2,3-Dihydroxy-3-methylbutanoate. (R)-2,3-Dihydroxy-3-methylbutanoate + NADP+ <=> 3-Hydroxy-3-methyl-2-oxobutanoic acid + NADPH + H+ (R04440, EC 1.1.1.86). Catalysed by ketol-acid reductoisomerase: ilvC.
Alternative to steps 2-3: (S)-2-Acetolactate => (R)-2,3-Dihydroxy-3-methylbutanoate. (R)-2,3-Dihydroxy-3-methylbutanoate + NADP+ <=> (S)-2-Acetolactate + NADPH + H+ (R04439, EC 1.1.1.86). Catalysed by ketol-acid reductoisomerase: ilvC.
Step 4: (R)-2,3-Dihydroxy-3-methylbutanoate => 3-Methyl-2-oxobutanoic acid. (R)-2,3-Dihydroxy-3-methylbutanoate <=> 3-Methyl-2-oxobutanoic acid + H2O (R04441, EC 4.2.1.9). Catalysed by dihydroxy-acid dehydratase: ilvD (EDM05_007965).
Step 5: 3-Methyl-2-oxobutanoic acid <=> L-Valine. Reaction R01214.
Step 6: New starting compound: 2-Oxobutanoate => (S)-2-Aceto-2-hydroxybutanoate. Pyruvate + 2-Oxobutanoate <=> (S)-2-Aceto-2-hydroxybutanoate + CO2 (R08648, EC 2.2.1.6). Catalysed by acetolactate synthase I/II/III large subunit: ilvB; acetolactate synthase I/III small subunit: ilvN.
Step 7: (S)-2-Aceto-2-hydroxybutanoate <=> (R)-3-Hydroxy-3-methyl-2-oxopentanoate (R05069, EC 1.1.1.86). Catalysed by ketol-acid reductoisomerase: ilvC.
Step 8: (R)-3-Hydroxy-3-methyl-2-oxopentanoate => (R)-2,3-Dihydroxy-3-methylpentanoate. (R)-2,3-Dihydroxy-3-methylpentanoate + NADP+ <=> (R)-3-Hydroxy-3-methyl-2-oxopentanoate + NADPH + H+ (R05068, EC 1.1.1.86). Catalysed by ketol-acid reductoisomerase: ilvC.
Step 9: (R)-2,3-Dihydroxy-3-methylpentanoate => (S)-3-Methyl-2-oxopentanoic acid. (R)-2,3-Dihydroxy-3-methylpentanoate <=> (S)-3-Methyl-2-oxopentanoic acid + H2O (R05070, EC 4.2.1.9). Catalysed by dihydroxy-acid dehydratase: ilvD.
Step 10: (S)-3-Methyl-2-oxopentanoic acid <=> L-Isoleucine. Reaction R02199.

Arginine biosynthesis, ornithine => arginine (module M00844, complete in this genome)
Step 1: Carbamoyl phosphate + L-Ornithine => L-Citrulline. Carbamoyl phosphate + L-Ornithine <=> Orthophosphate + L-Citrulline (R01398, EC 2.1.3.3). Catalysed by ornithine carbamoyltransferase: argF (EDM05_027840).
Step 2: L-Citrulline + L-Aspartate => N-(L-Arginino)succinate. ATP + L-Citrulline + L-Aspartate <=> AMP + Diphosphate + N-(L-Arginino)succinate (R01954, EC 6.3.4.5). Catalysed by argininosuccinate synthase: argG (EDM05_67375).
Step 3: N-(L-Arginino)succinate => L-Arginine + Fumarate. N-(L-Arginino)succinate <=> Fumarate + L-Arginine (R01086, EC 4.3.2.1). Catalysed by argininosuccinate lyase: argH (EDM05_64955).

Citrate cycle, first carbon oxidation, oxaloacetate => 2-oxoglutarate (module M00010, complete in this genome)
Step 1: Oxaloacetate + Acetyl-CoA => Citrate. Citrate + CoA <=> Acetyl-CoA + H2O + Oxaloacetate (R00351, EC 2.3.3.5). Catalysed by 2-methylcitrate synthase: EDM05_014555.
Step 2: Citrate => Isocitrate. Citrate <=> cis-Aconitate + H2O (R01325, EC 4.2.1.3). Catalysed by aconitate hydratase 2 / 2-methylisocitrate dehydratase: acnB (EDM05_65670). Then: Isocitrate <=> cis-Aconitate + H2O (R01900, EC 4.2.1.3). Catalysed by aconitate hydratase 2 / 2-methylisocitrate dehydratase: acnB. Alternatively: Citrate <=> Isocitrate (R01324, EC 4.2.1.3). Catalysed by aconitate hydratase 2 / 2-methylisocitrate dehydratase: acnB.
Step 3: Isocitrate => 2-Oxoglutarate. Reaction R01899 then R00268 or R00267 or R00709.

Histidine biosynthesis, PRPP => histidine (module M00026, partly present)
Step 1: 5-Phospho-alpha-D-ribose 1-diphosphate => 1-(5-Phospho-D-ribosyl)-ATP. 1-(5-Phospho-D-ribosyl)-ATP + Diphosphate <=> ATP + 5-Phospho-alpha-D-ribose 1-diphosphate (R01071, EC 2.4.2.17). Catalysed by ATP phosphoribosyltransferase: hisG (EDM05_044015).
Step 2: 1-(5-Phospho-D-ribosyl)-ATP => Phosphoribosyl-AMP. 1-(5-Phospho-D-ribosyl)-ATP + H2O <=> Phosphoribosyl-AMP + Diphosphate (R04035, EC 3.6.1.31). Catalysed by phosphoribosyl-AMP cyclohydrolase / phosphoribosyl-ATP pyrophosphohydrolase: hisIE (EDM05_62895).
Step 3: Phosphoribosyl-AMP => 5-(5-Phospho-D-ribosylaminoformimino)-1-(5-phosphoribosyl)-imidazole-4-carboxamide. Phosphoribosyl-AMP + H2O <=> 5-(5-Phospho-D-ribosylaminoformimino)-1-(5-phosphoribosyl)-imidazole-4-carboxamide (R04037, EC 3.5.4.19). Catalysed by phosphoribosyl-AMP cyclohydrolase / phosphoribosyl-ATP pyrophosphohydrolase: hisIE.
Step 4: 5-(5-Phospho-D-ribosylaminoformimino)-1-(5-phosphoribosyl)-imidazole-4-carboxamide <=> N-(5'-Phospho-D-1'-ribulosylformimino)-5-amino-1-(5''-phospho-D-ribosyl)-4-imidazolecarboxamide (R04640, EC 5.3.1.16). Catalysed by phosphoribosylformimino-5-aminoimidazole carboxamide ribotide isomerase: hisA (EDM05_035935).
Step 5: N-(5'-Phospho-D-1'-ribulosylformimino)-5-amino-1-(5''-phospho-D-ribosyl)-4-imidazolecarboxamide => D-erythro-1-(Imidazol-4-yl)glycerol 3-phosphate. N-(5'-Phospho-D-1'-ribulosylformimino)-5-amino-1-(5''-phospho-D-ribosyl)-4-imidazolecarboxamide + L-Glutamine <=> D-erythro-1-(Imidazol-4-yl)glycerol 3-phosphate + 1-(5'-Phosphoribosyl)-5-amino-4-imidazolecarboxamide + L-Glutamate (R04558, EC 4.3.2.10). Catalysed by imidazole glycerol-phosphate synthase subunit HisF: hisF (EDM05_011095).
Step 6: D-erythro-1-(Imidazol-4-yl)glycerol 3-phosphate => 3-(Imidazol-4-yl)-2-oxopropyl phosphate. Reaction R03457.
Step 7: 3-(Imidazol-4-yl)-2-oxopropyl phosphate => L-Histidinol phosphate. L-Histidinol phosphate + 2-Oxoglutarate <=> 3-(Imidazol-4-yl)-2-oxopropyl phosphate + L-Glutamate (R03243, EC 2.6.1.9). Catalysed by histidinol-phosphate aminotransferase: hisC (EDM05_031100).
Step 8: L-Histidinol phosphate => L-Histidinol. Reaction R03013.
Step 9: L-Histidinol => L-Histidinal. L-Histidinol + NAD+ <=> L-Histidinal + NADH + H+ (R03012, EC 1.1.1.23). Catalysed by histidinol dehydrogenase: hisD (EDM05_044470).
Step 10: L-Histidinal => L-Histidine. L-Histidinal + H2O + NAD+ <=> L-Histidine + NADH + H+ (R01163, EC 1.1.1.23). Catalysed by histidinol dehydrogenase: hisD.

Lysine biosynthesis, DAP aminotransferase pathway, aspartate => lysine (module M00527, partly present)
Step 1: L-Aspartate => 4-Phospho-L-aspartate. ATP + L-Aspartate <=> ADP + 4-Phospho-L-aspartate (R00480, EC 2.7.2.4). Catalysed by aspartate kinase: EDM05_58840.
Step 2: 4-Phospho-L-aspartate => L-Aspartate 4-semialdehyde. Reaction R02291.
Step 3: L-Aspartate 4-semialdehyde => (2S,4S)-4-Hydroxy-2,3,4,5-tetrahydrodipicolinate. Reaction R10147.
Step 4: (2S,4S)-4-Hydroxy-2,3,4,5-tetrahydrodipicolinate => 2,3,4,5-Tetrahydrodipicolinate. 2,3,4,5-Tetrahydrodipicolinate + NAD+ + H2O <=> (2S,4S)-4-Hydroxy-2,3,4,5-tetrahydrodipicolinate + NADH + H+ (R04198, EC 1.17.1.8). Catalysed by 4-hydroxy-tetrahydrodipicolinate reductase: dapB (EDM05_60280). Alternatively: 2,3,4,5-Tetrahydrodipicolinate + NADP+ + H2O <=> (2S,4S)-4-Hydroxy-2,3,4,5-tetrahydrodipicolinate + NADPH + H+ (R04199, EC 1.17.1.8). Catalysed by 4-hydroxy-tetrahydrodipicolinate reductase: dapB.
Step 5: 2,3,4,5-Tetrahydrodipicolinate => LL-2,6-Diaminoheptanedioate. LL-2,6-Diaminoheptanedioate + 2-Oxoglutarate <=> 2,3,4,5-Tetrahydrodipicolinate + L-Glutamate + H2O (R07613, EC 2.6.1.83). Catalysed by LL-diaminopimelate aminotransferase: EDM05_047225.
Step 6: LL-2,6-Diaminoheptanedioate <=> meso-2,6-Diaminoheptanedioate (R02735, EC 5.1.1.7). Catalysed by diaminopimelate epimerase: dapF (EDM05_60220).
Step 7: meso-2,6-Diaminoheptanedioate => L-Lysine. Reaction R00451.

Shikimate pathway, phosphoenolpyruvate + erythrose-4P => chorismate (module M00022, partly present)
Step 1: Phosphoenolpyruvate + D-Erythrose 4-phosphate => 2-Dehydro-3-deoxy-D-arabino-heptonate 7-phosphate. Phosphoenolpyruvate + D-Erythrose 4-phosphate + H2O <=> 2-Dehydro-3-deoxy-D-arabino-heptonate 7-phosphate + Orthophosphate (R01826, EC 2.5.1.54). Catalysed by 3-deoxy-7-phosphoheptulonate synthase: aroF (EDM05_040895).
Step 2: 2-Dehydro-3-deoxy-D-arabino-heptonate 7-phosphate => 3-Dehydroquinate. 2-Dehydro-3-deoxy-D-arabino-heptonate 7-phosphate <=> 3-Dehydroquinate + Orthophosphate (R03083, EC 4.2.3.4). Catalysed by 3-dehydroquinate synthase: aroB (EDM05_043740).
Step 3: 3-Dehydroquinate => 3-Dehydroshikimate. 3-Dehydroquinate <=> 3-Dehydroshikimate + H2O (R03084, EC 4.2.1.10). Catalysed by 3-dehydroquinate dehydratase II: aroQ (EDM05_018785).
Step 4: 3-Dehydroshikimate => Shikimate. Reaction R02413.
Step 5: Shikimate => Shikimate 3-phosphate. Reaction R02412.
Step 6: Shikimate 3-phosphate => 5-O-(1-Carboxyvinyl)-3-phosphoshikimate. Reaction R03460.
Step 7: 5-O-(1-Carboxyvinyl)-3-phosphoshikimate => Chorismate. 5-O-(1-Carboxyvinyl)-3-phosphoshikimate <=> Chorismate + Orthophosphate (R01714, EC 4.2.3.5). Catalysed by chorismate synthase: aroC (EDM05_042930).

Glycolysis, core module involving three-carbon compounds (module M00002, partly present)
Step 1: Glycerone phosphate <=> D-Glyceraldehyde 3-phosphate. D-Glyceraldehyde 3-phosphate <=> Glycerone phosphate (R01015, EC 5.3.1.1). Catalysed by triosephosphate isomerase (TIM): tpiA (EDM05_048730).
Step 2: D-Glyceraldehyde 3-phosphate <=> 3-Phospho-D-glyceroyl phosphate. Reaction R01061 or R01063.
Step 3: 3-Phospho-D-glyceroyl phosphate <=> 3-Phospho-D-glycerate. Reaction R01512.
Step 4: 3-Phospho-D-glycerate <=> 2-Phospho-D-glycerate. 2-Phospho-D-glycerate <=> 3-Phospho-D-glycerate (R01518, EC 5.4.2.12). Catalysed by 2,3-bisphosphoglycerate-independent phosphoglycerate mutase: gpmI (EDM05_028755).
Step 5: 2-Phospho-D-glycerate <=> Phosphoenolpyruvate. 2-Phospho-D-glycerate <=> Phosphoenolpyruvate + H2O (R00658, EC 4.2.1.11). Catalysed by enolase 1/2/3: eno (EDM05_008590).
Step 6: Phosphoenolpyruvate => Pyruvate. ATP + Pyruvate <=> ADP + Phosphoenolpyruvate (R00200, EC 2.7.1.40). Catalysed by pyruvate kinase: pyk (EDM05_041290), pyk (EDM05_62135).

Phenylalanine biosynthesis, chorismate => phenylpyruvate => phenylalanine (module M00024, partly present)
Step 1: Chorismate <=> Prephenate (R01715, EC 5.4.99.5). Catalysed by chorismate mutase: aroH (EDM05_015025).
Step 2: Prephenate => Phenylpyruvate. Prephenate <=> Phenylpyruvate + H2O + CO2 (R01373, EC 4.2.1.51). Catalysed by prephenate dehydratase: pheA (EDM05_60450).
Step 3: Phenylpyruvate => L-Phenylalanine. L-Phenylalanine + 2-Oxoglutarate <=> Phenylpyruvate + L-Glutamate (R00694, EC 2.6.1.9). Catalysed by histidinol-phosphate aminotransferase: hisC.

Pentose phosphate pathway, non-oxidative phase, fructose-6P => ribose-5P (module M00007, partly present)
Step 1: D-Fructose 6-phosphate + D-Glyceraldehyde 3-phosphate <=> D-Erythrose 4-phosphate + D-Xylulose 5-phosphate. Reaction R01067.
Step 2: D-Erythrose 4-phosphate + D-Fructose 6-phosphate <=> Sedoheptulose 7-phosphate + D-Glyceraldehyde 3-phosphate. Sedoheptulose 7-phosphate + D-Glyceraldehyde 3-phosphate <=> D-Erythrose 4-phosphate + D-Fructose 6-phosphate (R08575, EC 2.2.1.2). Catalysed by transaldolase: tal (EDM05_053650).
Step 3: Sedoheptulose 7-phosphate + D-Glyceraldehyde 3-phosphate <=> D-Ribose 5-phosphate + D-Xylulose 5-phosphate. Reaction R01641.
Step 4: D-Xylulose 5-phosphate <=> D-Ribulose 5-phosphate. D-Ribulose 5-phosphate <=> D-Xylulose 5-phosphate (R01529, EC 5.1.3.1). Catalysed by ribulose-phosphate 3-epimerase: rpe (EDM05_043600).
Step 5: D-Ribulose 5-phosphate <=> D-Ribose 5-phosphate. D-Ribose 5-phosphate <=> D-Ribulose 5-phosphate (R01056, EC 5.3.1.6). Catalysed by ribose 5-phosphate isomerase A: rpiA (EDM05_65590).

Further reactions
N-Acetyl-L-glutamate => N-Acetyl-L-glutamate 5-phosphate. ATP + N-Acetyl-L-glutamate <=> ADP + N-Acetyl-L-glutamate 5-phosphate (R02649, EC 2.7.2.8). Catalysed by acetylglutamate kinase: argB (EDM05_054760).
N-Acetyl-L-glutamate 5-phosphate => N-Acetyl-L-glutamate 5-semialdehyde. N-Acetyl-L-glutamate 5-semialdehyde + Orthophosphate + NADP+ <=> N-Acetyl-L-glutamate 5-phosphate + NADPH + H+ (R03443, EC 1.2.1.38). Catalysed by N-acetyl-gamma-glutamyl-phosphate reductase: argC (EDM05_57985).
L-Methionine => S-Adenosyl-L-methionine. Orthophosphate + Diphosphate + S-Adenosyl-L-methionine <=> ATP + L-Methionine + H2O (R00177, EC 2.5.1.6). Catalysed by S-adenosylmethionine synthetase: metK (EDM05_018080).
Chorismate => Anthranilate. Chorismate + Ammonia <=> Anthranilate + Pyruvate + H2O (R00985, EC 4.1.3.27). Catalysed by anthranilate synthase component I: trpE (EDM05_63385).
Chorismate => Anthranilate. Chorismate + L-Glutamine <=> Anthranilate + Pyruvate + L-Glutamate (R00986, EC 4.1.3.27). Catalysed by anthranilate synthase component I: trpE.
Indoleglycerol phosphate => L-Tryptophan. L-Serine + Indoleglycerol phosphate <=> L-Tryptophan + D-Glyceraldehyde 3-phosphate + H2O (R02722, EC 4.2.1.20). Catalysed by tryptophan synthase alpha chain: trpA (EDM05_62575).
O-Phospho-L-homoserine => L-Threonine. O-Phospho-L-homoserine + H2O <=> L-Threonine + Orthophosphate (R01466, EC 4.2.3.1). Catalysed by threonine synthase: thrC (EDM05_041395).
D-Fructose 1,6-bisphosphate <=> D-Glyceraldehyde 3-phosphate. D-Fructose 1,6-bisphosphate <=> Glycerone phosphate + D-Glyceraldehyde 3-phosphate (R01068, EC 4.1.2.13). Catalysed by fructose-bisphosphate aldolase, class II: fba (EDM05_029415).
L-Glutamate => L-Glutamyl 5-phosphate. ATP + L-Glutamate <=> ADP + L-Glutamyl 5-phosphate (R00239, EC 2.7.2.11). Catalysed by glutamate 5-kinase: proB (EDM05_033430).
(R)-2-Methylmalate => 2-Methylmaleate. (R)-2-Methylmalate <=> 2-Methylmaleate + H2O (R03896, EC 4.2.1.35). Catalysed by 3-isopropylmalate/(R)-2-methylmalate dehydratase large subunit: leuC (EDM05_027920).
2-Methylmaleate => D-erythro-3-Methylmalate. 2-Methylmaleate + H2O <=> D-erythro-3-Methylmalate (R03898, EC 4.2.1.35). Catalysed by 3-isopropylmalate/(R)-2-methylmalate dehydratase large subunit: leuC.
D-erythro-3-Methylmalate => 2-Oxobutanoate. 2-Oxobutanoate + CO2 + NADH + H+ <=> D-erythro-3-Methylmalate + NAD+ (R00994, EC 1.1.1.85). Catalysed by 3-isopropylmalate dehydrogenase: leuB (EDM05_041515).
3-Phospho-D-glycerate <=> 3-Phosphonooxypyruvate. 3-Phospho-D-glycerate + NAD+ <=> 3-Phosphonooxypyruvate + NADH + H+ (R01513, EC 1.1.1.95). Catalysed by D-3-phosphoglycerate dehydrogenase / 2-oxoglutarate reductase: serA (EDM05_029835).
3-(4-Hydroxyphenyl)pyruvate => L-Tyrosine. L-Tyrosine + 2-Oxoglutarate <=> 3-(4-Hydroxyphenyl)pyruvate + L-Glutamate (R00734, EC 2.6.1.9). Catalysed by histidinol-phosphate aminotransferase: hisC.
L-Arogenate => L-Phenylalanine. L-Arogenate <=> L-Phenylalanine + H2O + CO2 (R00691, EC 4.2.1.51). Catalysed by prephenate dehydratase: pheA.
O-Acetyl-L-serine + Hydrogen sulfide => L-Cysteine. O-Acetyl-L-serine + Hydrogen sulfide <=> L-Cysteine + Acetate (R00897, EC 2.5.1.47). Catalysed by cysteine synthase: cysK (EDM05_039255).
alpha-Isopropylmalate => (2R,3S)-3-Isopropylmalate. (2R,3S)-3-Isopropylmalate <=> alpha-Isopropylmalate (R10170, EC 4.2.1.33). Catalysed by 3-isopropylmalate/(R)-2-methylmalate dehydratase large subunit: leuC.
(2R,3S)-3-Isopropylmalate => 4-Methyl-2-oxopentanoate. (2R,3S)-3-Isopropylmalate + NAD+ <=> 4-Methyl-2-oxopentanoate + CO2 + NADH + H+ (R10052, EC 1.1.1.85). Catalysed by 3-isopropylmalate dehydrogenase: leuB.
L-Glutamine => L-Glutamate. 2 L-Glutamate + NADP+ <=> L-Glutamine + 2-Oxoglutarate + NADPH + H+ (R00114, EC 1.4.1.13). Catalysed by glutamate synthase (NADPH) small chain: gltD (EDM05_66105).
O-Phospho-L-serine => L-Cysteine. O-Phospho-L-serine + Hydrogen sulfide <=> L-Cysteine + Orthophosphate (R07274, EC 2.5.1.47). Catalysed by cysteine synthase: cysK.
L-Histidinol => L-Histidine. L-Histidinol + 2 NAD+ + H2O <=> L-Histidine + 2 NADH + 2 H+ (R01158, EC 1.1.1.23). Catalysed by histidinol dehydrogenase: hisD.

Modules complete in this genome
Valine/isoleucine biosynthesis, pyruvate => valine / 2-oxobutanoate => isoleucine (M00019)
Cysteine biosynthesis, serine => cysteine (M00021)
Ornithine biosynthesis, glutamate => ornithine (M00028)
Citrate cycle, first carbon oxidation, oxaloacetate => 2-oxoglutarate (M00010)
Arginine biosynthesis, ornithine => arginine (M00844)
